38347.3 (emmamglass/PATHGENN): Pyruvate metabolism
Organism: Leptospira interrogans serovar Hardjo-prajitno
8 reactions and 14 genes.
The model file names no subsystems; reactions are grouped by the subsystem or pathway that their identifiers have in BiGG, VMH, KEGG or MetaCyc, so a group may be only a fragment of its pathway.
The model names genes by KEGG entries, such as bjs:MY9_2859. These are probably homologs, not this organism's own genes.

1. (R)-S-Lactoylglutathione methylglyoxal-lyase (isomerizing) (rxn38132_c), EC 4.4.1.5
   (R)-S-Lactoylglutathione <-> GSH + 2-Oxopropanal  (cytosol)
   Genes: bjs:MY9_2859 or lic:LIC_12328

2. Glyoxalase Ii (rxn33079_c), EC 3.1.2.6
   H2O + (R)-S-Lactoylglutathione <-> GSH + H+ + D-Lactate  (cytosol)
   Genes: tni:TVNIR_1685 or ccl:Clocl_1669 or mew:MSWAN_2205 or efal:FH779_04580 or barb:AOA66_0944 or lil:LA_2116

3. (R)-Lactate:ferricytochrome-c 2-oxidoreductase (rxn30364_c), EC 1.1.2.4
   D-Lactate + 2 Cytochrome c3+ <-> Pyruvate + 2 H+ + 2 Cytochrome c2+  (cytosol)
   Genes: rle:RL0959

4. Malate Dehydrogenase (Oxaloacetate Decarboxylating) (Nadp+) (rxn27983_c), EC 1.1.1.40
   L-Malate + NADP <-> NADPH + CO2 + Pyruvate  (cytosol)
   Genes: lic:LIC_10160

5. NTP:pyruvate O2-phosphotransferase (rxn01667_c), EC 2.7.1.40
   NTP + Pyruvate <-> NDP + Phosphoenolpyruvate + H+  (cytosol)
   Genes: lil:LB_353 or lil:LA_2924

6. Acylphosphatase (rxn34196_c), EC 3.6.1.7
   H2O + Acetylphosphate -> Phosphate + Acetate + H+  (cytosol)
   Genes: lil:LA_3975

7. ATP:acetate adenylyltransferase (rxn32413_c), EC 6.2.1.1
   ATP + Acetate -> Acetyl adenylate + PPi  (cytosol)
   Genes: lis:LIL_13507

8. Acetyl Adenylate:Coa Acetyltransferase (rxn33484_c), EC 6.2.1.1
   CoA + Acetyl adenylate <-> AMP + Acetyl-CoA + H+  (cytosol)
   Genes: lis:LIL_13507

Genes: bjs:MY9_2859, lic:LIC_12328, lic:LIC_10160, lis:LIL_13507, rle:RL0959, tni:TVNIR_1685, ccl:Clocl_1669, mew:MSWAN_2205, efal:FH779_04580, barb:AOA66_0944, lil:LA_2116, lil:LB_353, lil:LA_2924, lil:LA_3975